One subsystem of AGORA2 Salmonella enterica subsp enterica serovar Montevideo str CT 02035278, a genome-scale metabolic model of Salmonella enterica subsp enterica serovar Montevideo str CT 02035278, version 2.01: 13 reactions and 12 genes.

- 3-Amino-2-oxopropyl phosphate + 1-deoxy-D-xylulose 5-phosphate => 2 Water + proton + Pyridoxine 5-phosphate + hydrogenphosphate in the cytosol. pyridoxine 5-phosphate synthase (EC 2.6.99.2), encoded by 984240.3.1531.peg.
- O2 + Pyridoxine 5-phosphate => Hydrogen peroxide + Pyridoxal 5-phosphate in the cytosol. Pyridoxine 5-Phosphate Oxidase (EC 1.4.3.5), encoded by 984240.3.1601.peg.
- Water + Pyridoxal 5-phosphate => hydrogenphosphate + Pyridoxal in the cytosol. Pyridoxal 5-Phosphate Phosphatase (EC 3.1.3.74), encoded by 984240.3.3268_16.peg.
- ATP + Pyridoxal => ADP + proton + Pyridoxal 5-phosphate in the cytosol. Pyridoxal Kinase (EC 2.7.1.35), encoded by 984240.3.1884_11.peg or 984240.3.4497_11.peg.
- Nicotinamide adenine dinucleotide + Pyridoxine 5-phosphate => proton + Nicotinamide adenine dinucleotide - reduced + Pyridoxal 5-phosphate in the cytosol. pyridoxine 5-phosphate oxidase (anaerboic (EC 1.4.3.5), no gene assigned.
- 4-Phospho-D-erythronate + Nicotinamide adenine dinucleotide <=> proton + Nicotinamide adenine dinucleotide - reduced + 2-Oxo-3-hydroxy-4-phosphobutanoate in the cytosol. Erythronate 4-phosphate (4per) dehydrogenase (EC 1.1.1.290), encoded by 984240.3.249_3.peg.
- L-glutamate + 2-Oxo-3-hydroxy-4-phosphobutanoate <=> 2-Oxoglutarate + O-Phospho-4-hydroxy-L-threonine in the cytosol. O-Phospho-4-hydroxy-L-threonine:2-oxoglutarate aminotransferase (EC 2.6.1.52), encoded by 984240.3.2439.peg.
- Water + O-Phospho-4-hydroxy-L-threonine => 4-Hydroxy-L-threonine + hydrogenphosphate in the cytosol. 4-Hydroxy-L-threonine synthase (EC 4.2.3.1), encoded by SEEM5278_RS29500.
- Nicotinamide adenine dinucleotide + O-Phospho-4-hydroxy-L-threonine <=> 2-Amino-3-oxo-4-phosphonooxybutyrate + proton + Nicotinamide adenine dinucleotide - reduced in the cytosol. NAD-dependent threonine 4-phosphate dehydrogenase (EC 1.1.1.262), encoded by 984240.3.3085_7.peg or 984240.3.795_6.peg.
- Glyceraldehyde 3-phosphate + L-glutamine + D-ribulose 5-phosphate(2-) => L-glutamate + 3 Water + proton + hydrogenphosphate + Pyridoxal 5-phosphate in the cytosol. Pyridoxine biosynthesis glutamine amidotransferase (EC 2.4.2.-), no gene assigned.
- ATP + Pyridoxamine => ADP + proton + Pyridoxamine 5-phosphate in the cytosol. Pyridoxamine Kinase (EC 2.7.1.35), encoded by SEEM5278_RS33920.
- Water + O2 + Pyridoxamine 5-phosphate => Hydrogen peroxide + Ammonium + Pyridoxal 5-phosphate in the cytosol. Pyridoxamine 5-Phosphate Oxidase (EC 1.4.3.5), encoded by SEEM5278_RS32695.
- ATP + Pyridoxine => ADP + proton + Pyridoxine 5-phosphate in the cytosol. Pyridoxine Kinase (EC 2.7.1.35), encoded by SEEM5278_RS33920.

Subsystem: Vitamin B6 metabolism